One subsystem of Model Exported from COBRA Toolbox (emilpaulitz/PCM), a genome-scale metabolic model of an organism or community that the file does not name: 5 reactions and 6 genes.

- H2O, water + N-Acetylornithine -> Acetate + L-Ornithine + H+, proton in the chloroplast. N2-acetyl-L-ornithine amidohydrolase (EC 3.5.1.14, 3.5.1.16), no gene assigned. Evidence and GPR from Uniprot or BRENDA
- alpha-Ketoglutarate, 2-Oxoglutarate + H+, proton + N-Acetylornithine <-> Glutamate + N-Acetyl-L-glutamate 5-semialdehyde in the chloroplast. N2-Acetyl-L-ornithine:2-oxoglutarate aminotransferase (EC 2.6.1.11), encoded by ATAre_1_1G71460.
- [FA0705] CoA 2:0 [Acetyl coenzyme A] + Glutamate + H+, proton <-> CoA + N-Acetyl-L-glutamate in the chloroplast. acetyl-CoA:L-glutamate N-acetyltransferase (EC 2.3.1.1), encoded by At2g22910 or At2g37500 or At4g37670.
- Adenosine 5-triphosphate + H+, proton + N-Acetyl-L-glutamate <-> Adenosine 5-diphosphate + N-Acetyl-L-glutamate 5-phosphate in the chloroplast. ATP:N-acetyl-L-glutamate 5-phosphotransferase (EC 2.7.2.8), encoded by ATAre_1_3G52430.
- NADP+ + Orthophosphate + H+, proton + N-Acetyl-L-glutamate 5-semialdehyde <-> NADPH + N-Acetyl-L-glutamate 5-phosphate in the chloroplast. N-acetyl-L-glutamate-5-semialdehyde:NADP+ 5-oxidoreductase (phosphrylating) (EC 1.2.1.38), encoded by ATAre_1_2G19430.

Subsystem: MetaCyc:L-ornithine biosynthesis I